A KEGG organism pathway
Organism: Cellulophaga lytica DSM 7489 (Prokaryotes > Bacteria > Bacteroidota > Cellulophaga)
The steps and any description are KEGG's general ones. This genome's genes are matched to them by orthology.

[Reactions]
  Octadecanoyl-[acyl-carrier protein] => Oleoyl-[acyl-carrier protein]. Octadecanoyl-[acyl-carrier protein] + 2 Reduced ferredoxin + Oxygen + 2 H+ <=> Oleoyl-[acyl-carrier protein] + 2 Oxidized ferredoxin + 2 H2O (R03370, EC 1.14.19.2). Catalysed by acyl-[acyl-carrier protein] desaturase: Celly_1131.
  Stearoyl-CoA => Oleoyl-CoA. Stearoyl-CoA + 2 Ferrocytochrome b5 + Oxygen + 2 H+ <=> Oleoyl-CoA + 2 Ferricytochrome b5 + 2 H2O (R02222, EC 1.14.19.1). Catalysed by stearoyl-CoA desaturase (Delta-9 desaturase): Celly_2895.
  Palmitoyl-CoA => Palmitoleoyl-CoA. Palmitoyl-CoA + 2 Ferrocytochrome b5 + Oxygen + 2 H+ <=> Palmitoleoyl-CoA + 2 Ferricytochrome b5 + 2 H2O (R12173, EC 1.14.19.1). Catalysed by stearoyl-CoA desaturase (Delta-9 desaturase): Celly_2895.

Name of this pathway: Biosynthesis of unsaturated fatty acids - Cellulophaga lytica DSM 7489
KEGG pathway cly01040
Class: Metabolism > Lipid metabolism
